Citric Acid Cycle in an organism or community that the file does not name
Subsystem of SRR9274945.asm1 (Gibbons-Lab/2021_microbiome_course_data), a genome-scale metabolic model of an organism or community that the file does not name. It holds 12 reactions and 13 genes.
The model file names no subsystems; reactions are grouped by the subsystem or pathway that their identifiers have in BiGG, VMH, KEGG or MetaCyc, so a group may be only a fragment of its pathway.

- FADH2 + Fumarate -> FAD + Succinate in the cytosol. FRD (EC 1.3.5.1), encoded by k141_16_76 or (k141_16_76 and k141_16_77). Rhea 30343, 30344; KEGG R00408; MetaNetX MNXR99636.
- ATP + CoA + Succinate <-> ADP + Phosphate + Succinyl-CoA in the cytosol. Succinyl-CoA synthetase (ADP-forming) (EC 6.2.1.5), encoded by k141_13_71 and k141_13_72. Rhea 17661, 17662; KEGG R00405; MetaNetX MNXR104635.
- Fumarate + Menaquinol 8 -> Menaquinone 8 + Succinate in the cytosol. Fumarate reductase, encoded by k141_16_76 or (k141_16_76 and k141_16_77). Rhea 29215, 29216; MetaNetX MNXR99637.
- 2-Demethylmenaquinol 8 + Fumarate -> 2-Demethylmenaquinone 8 + Succinate in the cytosol. Fumarate reductase (EC 1.3.99.1), encoded by k141_16_76 or (k141_16_76 and k141_16_77). MetaNetX MNXR99639.
- L-Malate + NAD+ <-> H+ + NADH + Oxaloacetate in the cytosol. Malate dehydrogenase (EC 1.1.1.299, 1.1.1.37), encoded by k141_20_111. Rhea 21432, 21433; KEGG R00342; MetaNetX MNXR101439.
- Acetyl-CoA + H2O + Oxaloacetate -> Citrate + CoA + H+ in the cytosol. Citrate synthase (EC 2.3.3.1, 2.3.3.16, 2.3.3.3), encoded by k141_16_214. Rhea 16845, 16846; KEGG R00351; MetaNetX MNXR96920.
- Citrate <-> Isocitrate in the cytosol. Aconitate hydratase (EC 4.2.1.3), encoded by k141_16_491 or k141_20_176 or (k141_16_491 and k141_16_492). Rhea 10336, 10337; KEGG R01324; MetaNetX MNXR95384.
- Cis-Aconitate + H2O <-> Isocitrate in the cytosol. Aconitase (half-reaction B, Isocitrate hydro-lyase) (EC 4.2.1.3), encoded by k141_16_491 or k141_20_176. Rhea 22144, 22145; KEGG R01900; MetaNetX MNXR95387.
- Isocitrate + NADP+ <-> 2-Oxoglutarate + CO2 + NADPH in the cytosol. Isocitrate dehydrogenase (NADP) (EC 1.1.1.42), encoded by k141_13_104 or k141_7_35. Rhea 19629, 19630; KEGG R00267; MetaNetX MNXR100781.
- 2-Oxoglutarate + CoA + NAD+ -> CO2 + NADH + Succinyl-CoA in the cytosol. 2-Oxogluterate dehydrogenase (EC 1.2.1.52, 1.2.4.2, 1.8.1.4, 2.3.1.61), encoded by k141_20_350. Rhea 27786, 27787; KEGG R08549; MetaNetX MNXR95655.
- Citrate <-> Cis-Aconitate + H2O in the cytosol. Aconitase (half-reaction A, Citrate hydro-lyase) (EC 4.2.1.3), encoded by k141_16_491 or k141_20_176. Rhea 10228, 10229; KEGG R01325; MetaNetX MNXR95386.
- FADH2 + Fumarate -> FAD + Succinate in the cytosol. Succinate dehydrogenase (EC 1.3.5.1), encoded by k141_16_76 or k141_7_40 or (k141_16_76 and k141_16_77). Rhea 30343, 30344; KEGG R00408; MetaNetX MNXR99636.